Pichia pastoris genome-scale metabolic model (pkocabas80/iPichia2): Pentose phosphate pathway
Organism: Komagataella pastoris
5 reactions and 5 genes.

1. D-arabinitol dehydrogenase (D-xyulose-forming), EC 1.1.1.11
   h+ + NADH + d-xylulose => nad+ + d-arabitol  (cytosol)

2. beta-D-Glucose:NADP+ 1-oxoreductase, EC 1.1.1.47
   beta-d-glucose + NADP+ => h+ + NADPH + d-glucono-1,5-lactone  (cytosol)

3. spontaneous conversion
   H2O + d-glucono-1,5-lactone <=> h+ + d-gluconate  (cytosol)

4. gluconokinase, EC 2.7.1.12
   ATP + d-gluconate => h+ + ADP + 6-phospho-d-gluconate  (cytosol)
   Genes: PAS_chr1-4_0669

5. phosphoribosylpyrophosphate synthetase, EC 2.7.6.1
   ATP + alpha-d-ribose 5-phosphate <=> h+ + AMP + 5-phospho-alpha-d-ribose 1-diphosphate  (cytosol)
   Genes: (PAS_chr2-2_0174 and PAS_chr3_0062 and PAS_chr1-1_0436) or PAS_chr1-1_0006

Genes: PAS_chr1-4_0669, PAS_chr2-2_0174, PAS_chr3_0062, PAS_chr1-1_0436, PAS_chr1-1_0006